Pathway: Starch and sucrose metabolism - Polaromonas sp. SP1
KEGG pathway pos00500
Organism: Polaromonas sp. SP1 (Prokaryotes > Bacteria > Betaproteobacteria > Polaromonas)
Derived from the reference map by orthology, which does not show that the pathway is active here.
Class: Metabolism > Carbohydrate metabolism

## Reactions
  D-Glucose 1-phosphate => UDP-glucose. UTP + D-Glucose 1-phosphate <=> Diphosphate + UDP-glucose (R00289, EC 2.7.7.9). Catalysed by UTP--glucose-1-phosphate uridylyltransferase: galU (DT070_11685).
  D-Glucose => D-Glucose 6-phosphate. ATP + D-Glucose <=> ADP + D-Glucose 6-phosphate (R00299, EC 2.7.1.2). Catalysed by glucokinase: DT070_09610.
  D-Glucose 6-phosphate <=> D-Fructose 6-phosphate (R00771, EC 5.3.1.9). Catalysed by glucose-6-phosphate isomerase: DT070_10095.
  UDP-glucose + D-Glucose 6-phosphate => alpha,alpha'-Trehalose 6-phosphate. UDP-glucose + alpha-D-Glucose 6-phosphate <=> UDP + alpha,alpha'-Trehalose 6-phosphate (R02737, EC 2.4.1.15). Catalysed by trehalose 6-phosphate synthase: otsA (DT070_03185).
  alpha,alpha'-Trehalose 6-phosphate => alpha,alpha-Trehalose. alpha,alpha'-Trehalose 6-phosphate + H2O <=> alpha,alpha-Trehalose + Orthophosphate (R02778, EC 3.1.3.12). Catalysed by trehalose 6-phosphate phosphatase: otsB (DT070_03175).
  Cellulose => Cellodextrin. Cellulose + H2O <=> Cellulose + Cellodextrin (R11307, EC 3.2.1.4). Catalysed by endoglucanase: DT070_13235.
  Cellodextrin <=> Cellobiose (R11308, EC 3.2.1.4). Catalysed by endoglucanase: DT070_13235.
